One subsystem of 1965593.0 (lanl/friendlyNets), a genome-scale metabolic model of Gordonibacter sp. An232A: 3 reactions.
The model file names no subsystems; reactions are grouped by the subsystem or pathway that their identifiers have in BiGG, VMH, KEGG or MetaCyc, so a group may be only a fragment of its pathway.

reaction | equation | compartment | EC | gene rule | PMID
RXN-9277 | NADPH + O2 + H+ + 3-Octaprenyl-4-hydroxybenzoate -> 3,4-dihydroxy-5-all-trans-octaprenylbenzoate + H2O + NADP | cytosol | 1.14.13.- | - | -
3-octaprenyl-4,5-dihydroxybenzoate methyltransferase | S-Adenosyl-L-methionine + 3,4-dihydroxy-5-all-trans-octaprenylbenzoate -> S-Adenosyl-homocysteine + H+ + 3-(3,7,11,15,19,23-octamethyltetracosa-2,6,10,14,18,22-hexaenyl) -4-hydroxy-5-methoxy-benzoic acid | cytosol | 2.1.1.114 | - | -
RXN-9283 | 3-(3,7,11,15,19,23-octamethyltetracosa-2,6,10,14,18,22-hexaenyl) -4-hydroxy-5-methoxy-benzoic acid + H+ -> CO2 + 2-Octaprenyl-6-methoxyphenol | cytosol | 4.1.1.- | - | -

Subsystem: ubiquinol-8 biosynthesis (eukaryotic)